Chloroalkane and chloroalkene degradation - Cutibacterium acnes SK137
KEGG pathway pak00625
Organism: Cutibacterium acnes SK137 (Prokaryotes > Bacteria > Actinomycetota > Cutibacterium)
Genes are placed on KEGG's reference pathway by orthology. The organism may not use every step.
Class: Metabolism > Xenobiotics biodegradation and metabolism

Reactions:
trans-3-Chloro-2-propene-1-ol => trans-3-Chloroallyl aldehyde. trans-3-Chloro-2-propene-1-ol + NAD+ <=> trans-3-Chloroallyl aldehyde + NADH + H+ (R05233, EC 1.1.1.1). Catalysed by alcohol dehydrogenase, propanol-preferring: HMPREF0675_3591.
cis-3-Chloro-2-propene-1-ol => cis-3-Chloroallyl aldehyde. cis-3-Chloro-2-propene-1-ol + NAD+ <=> cis-3-Chloroallyl aldehyde + NADH + H+ (R05234, EC 1.1.1.1). Catalysed by alcohol dehydrogenase, propanol-preferring: HMPREF0675_3591.
